Reactions with no subsystem in Escherichia coli O141:H4 (genome 2861806.3) (part 4 of 4)
Subsystem of BiGGr 2861806_3, a genome-scale metabolic model of Escherichia coli O141:H4 (genome 2861806.3). It holds 580 reactions and 259 genes.

reaction | equation | compartment | EC | gene rule | PMID
Lysophospholipase L1 (2-acylglycerophosphotidate, n-C18:1) (periplasm) | 1-octadec-11-enoyl-sn-glycerol 3-phosphate + H2O -> sn-glycerol 3-phosphate(2-) + hydron + oleate | periplasm | - | KGFGGBIC_03601 | -
Phosphatidate phosphatase (periplasmic, n-C18:1) | H2O + 1,2-dioctadec-11-enoyl-sn-glycerol 3-phosphate -> 1,2-di-[(11Z)-octadecenoyl]glycerol + phosphate | periplasm | - | KGFGGBIC_02668 | -
Phospholipase A1 (phosphatidylglycerol, n-C18:1) (periplasm) | H2O + Phosphatidylglycerol (dioctadec-11-enoyl, n-C18:1) -> 2-Acyl-sn-glycero-3-phosphoglycerol (n-C18:1) + hydron + oleate | periplasm | - | KGFGGBIC_04744 | -
Phospholipase A2 (phosphatidylglycerol, n-C18:1) (periplasm) | H2O + Phosphatidylglycerol (dioctadec-11-enoyl, n-C18:1) -> 1-Acyl-sn-glycero-3-phosphoglycerol (n-C18:1) + hydron + oleate | periplasm | - | KGFGGBIC_04744 | -
Lysophospholipase L1 (2-acylglycerophosphoglycerol, n-C18:1) (periplasm) | 1-Acyl-sn-glycero-3-phosphoglycerol (n-C18:1) + H2O -> sn-glycero-3-phosphoglycerol(1-) + hydron + oleate | periplasm | - | KGFGGBIC_03601 | -
Cardiolipin synthase (periplasmic, n-C12:0) | 2 Phosphatidylglycerol (didodecanoyl, n-C12:0) <-> Cardiolipin (tetradodecanoyl, n-C12:0) + glycerol | periplasm | - | KGFGGBIC_03256 or KGFGGBIC_02752 | -
Cardiolipin hydrolase (periplasm, n-C12:0) | Cardiolipin (tetradodecanoyl, n-C12:0) + H2O -> hydron + 1,2-didodecanoyl-sn-glycerol 3-phosphate + Phosphatidylglycerol (didodecanoyl, n-C12:0) | periplasm | - | - | -
Phosphatidate phosphatase (periplasmic, n-C12:0) | H2O + 1,2-didodecanoyl-sn-glycerol 3-phosphate -> 1,2-dilauroyl-sn-glycerol + phosphate | periplasm | - | KGFGGBIC_02668 | -
Phospholipase A2 (phosphatidate, n-C12:0) (periplasm) | H2O + 1,2-didodecanoyl-sn-glycerol 3-phosphate -> 1-lauroyl-sn-glycerol 3-phosphate(2-) + dodecanoate + hydron | periplasm | - | KGFGGBIC_04744 | -
Phospholipase A1 (phosphatidate, n-C12:0) (periplasm) | H2O + 1,2-didodecanoyl-sn-glycerol 3-phosphate -> 2-dodecanoyl-sn-glycerol 3-phosphate + dodecanoate | periplasm | - | KGFGGBIC_04744 | -
Phospholipase A1 (phosphatidylglycerol, n-C12:0) (periplasm) | H2O + Phosphatidylglycerol (didodecanoyl, n-C12:0) -> 2-Acyl-sn-glycero-3-phosphoglycerol (n-C12:0) + dodecanoate + hydron | periplasm | - | KGFGGBIC_04744 | -
Phospholipase A2 (phosphatidylglycerol, n-C12:0) (periplasm) | H2O + Phosphatidylglycerol (didodecanoyl, n-C12:0) -> 1-Acyl-sn-glycero-3-phosphoglycerol (n-C12:0) + dodecanoate + hydron | periplasm | - | KGFGGBIC_04744 | -
Lysophospholipase L1 (2-acylglycerophosphoglycerol, n-C12:0) (periplasm) | 1-Acyl-sn-glycero-3-phosphoglycerol (n-C12:0) + H2O -> dodecanoate + sn-glycero-3-phosphoglycerol(1-) + hydron | periplasm | - | KGFGGBIC_03601 | -
Cardiolipin synthase (periplasmic, n-C16:0) | 2 Phosphatidylglycerol (dihexadecanoyl, n-C16:0) <-> Cardiolipin (tetrahexadecanoyl, n-C16:0) + glycerol | periplasm | - | KGFGGBIC_03256 or KGFGGBIC_02752 | -
Cardiolipin hydrolase (periplasm, n-C16:0) | Cardiolipin (tetrahexadecanoyl, n-C16:0) + H2O -> hydron + 1,2-dihexadecanoyl-sn-glycerol-3-phosphate(2-) + Phosphatidylglycerol (dihexadecanoyl, n-C16:0) | periplasm | - | - | -
Apolipoprotein N-acyltransferase (phosphatidylglycerol, periplasm) | Applipoprotein + Phosphatidylglycerol (dihexadecanoyl, n-C16:0) -> 2-Acyl-sn-glycero-3-phosphoglycerol (n-C16:0) + Lipoprotein | periplasm | - | KGFGGBIC_02233 and KGFGGBIC_03427 | -
Phospholipase A2 (phosphatidylglycerol, n-C16:0) (periplasm) | H2O + Phosphatidylglycerol (dihexadecanoyl, n-C16:0) -> 1-hexadecanoyl-sn-glycero-3-phospho-(1'-sn-glycerol)(1-) + hydron + hexadecanoate | periplasm | - | KGFGGBIC_04744 | -
Phospholipase A1 (phosphatidylglycerol, n-C16:0) (periplasm) | H2O + Phosphatidylglycerol (dihexadecanoyl, n-C16:0) -> 2-Acyl-sn-glycero-3-phosphoglycerol (n-C16:0) + hydron + hexadecanoate | periplasm | - | KGFGGBIC_04744 | -
Phospholipase A1 (phosphatidate, n-C16:0) (periplasm) | H2O + 1,2-dihexadecanoyl-sn-glycerol-3-phosphate(2-) -> 2-hexadecanoyl-sn-glycerol 3-phosphate + hexadecanoate | periplasm | - | KGFGGBIC_04744 | -
Cardiolipin synthase (periplasmic, n-C16:1) | 2 Phosphatidylglycerol (dihexadec-9-enoyl, n-C16:1) <-> Cardiolipin (tetrahexadec-9-enoyl, n-C16:1) + glycerol | periplasm | - | KGFGGBIC_02752 or KGFGGBIC_03256 | -
Cardiolipin hydrolase (periplasm, n-C16:1) | Cardiolipin (tetrahexadec-9-enoyl, n-C16:1) + H2O -> hydron + 1,2-dihexadec-9-enoyl-sn-glycerol 3-phosphate + Phosphatidylglycerol (dihexadec-9-enoyl, n-C16:1) | periplasm | - | - | -
Phosphatidate phosphatase (periplasmic, n-C16:1) | H2O + 1,2-dihexadec-9-enoyl-sn-glycerol 3-phosphate -> 1,2-di-palmitoleoyl-2-sn-glycerol + phosphate | periplasm | - | KGFGGBIC_02668 | -
Phospholipase A2 (phosphatidate, n-C16:1) (periplasm) | H2O + 1,2-dihexadec-9-enoyl-sn-glycerol 3-phosphate -> 1-hexadec-9-enoyl-sn-glycerol 3-phosphate + hydron + palmitoleate | periplasm | - | KGFGGBIC_04744 | -
Lysophospholipase L1 (2-acylglycerophosphotidate, n-C16:1) (periplasm) | 1-hexadec-9-enoyl-sn-glycerol 3-phosphate + H2O -> sn-glycerol 3-phosphate(2-) + hydron + palmitoleate | periplasm | - | KGFGGBIC_03601 | -
Phospholipase A1 (phosphatidate, n-C16:1) (periplasm) | H2O + 1,2-dihexadec-9-enoyl-sn-glycerol 3-phosphate -> 2-hexadec-9-enoyl-sn-glycerol 3-phosphate + palmitoleate | periplasm | - | KGFGGBIC_04744 | -
Phospholipase A1 (phosphatidylglycerol, n-C16:1) (periplasm) | H2O + Phosphatidylglycerol (dihexadec-9-enoyl, n-C16:1) -> 2-Acyl-sn-glycero-3-phosphoglycerol (n-C16:1) + hydron + palmitoleate | periplasm | - | KGFGGBIC_04744 | -
Phospholipase A2 (phosphatidylglycerol, n-C16:1) (periplasm) | H2O + Phosphatidylglycerol (dihexadec-9-enoyl, n-C16:1) -> 1-Acyl-sn-glycero-3-phosphoglycerol (n-C16:1) + hydron + palmitoleate | periplasm | - | KGFGGBIC_04744 | -
Lysophospholipase L1 (2-acylglycerophosphoglycerol, n-C16:1) (periplasm) | 1-Acyl-sn-glycero-3-phosphoglycerol (n-C16:1) + H2O -> sn-glycero-3-phosphoglycerol(1-) + hydron + palmitoleate | periplasm | - | KGFGGBIC_03601 | -
Cardiolipin synthase (periplasmic, n-C14:1) | 2 Phosphatidylglycerol (ditetradec-7-enoyl, n-C14:1) <-> Cardiolipin (tetratetradec-7-enoyl, n-C14:1) + glycerol | periplasm | - | KGFGGBIC_02752 or KGFGGBIC_03256 | -
Cardiolipin hydrolase (periplasm, n-C14:1) | Cardiolipin (tetratetradec-7-enoyl, n-C14:1) + H2O -> hydron + 1,2-ditetradec-7-enoyl-sn-glycerol 3-phosphate + Phosphatidylglycerol (ditetradec-7-enoyl, n-C14:1) | periplasm | - | - | -
Phosphatidate phosphatase (periplasmic, n-C14:1) | H2O + 1,2-ditetradec-7-enoyl-sn-glycerol 3-phosphate -> 1,2-di-(7Z-tetradecenoyl)-sn-glycerol + phosphate | periplasm | - | KGFGGBIC_02668 | -
Phospholipase A2 (phosphatidate, n-C14:1) (periplasm) | H2O + 1,2-ditetradec-7-enoyl-sn-glycerol 3-phosphate -> 1-tetradec-7-enoyl-sn-glycerol 3-phosphate + hydron + myristoleate | periplasm | - | KGFGGBIC_04744 | -
Lysophospholipase L1 (2-acylglycerophosphotidate, n-C14:1) (periplasm) | 1-tetradec-7-enoyl-sn-glycerol 3-phosphate + H2O -> sn-glycerol 3-phosphate(2-) + hydron + myristoleate | periplasm | - | KGFGGBIC_03601 | -
Phospholipase A1 (phosphatidate, n-C14:1) (periplasm) | H2O + 1,2-ditetradec-7-enoyl-sn-glycerol 3-phosphate -> 2-tetradec-7-enoyl-sn-glycerol 3-phosphate + myristoleate | periplasm | - | KGFGGBIC_04744 | -
Phospholipase A1 (phosphatidylglycerol, n-C14:1) (periplasm) | H2O + Phosphatidylglycerol (ditetradec-7-enoyl, n-C14:1) -> 2-Acyl-sn-glycero-3-phosphoglycerol (n-C14:1) + hydron + myristoleate | periplasm | - | KGFGGBIC_04744 | -
Phospholipase A2 (phosphatidylglycerol, n-C14:1) (periplasm) | H2O + Phosphatidylglycerol (ditetradec-7-enoyl, n-C14:1) -> 1-Acyl-sn-glycero-3-phosphoglycerol (n-C14:1) + hydron + myristoleate | periplasm | - | KGFGGBIC_04744 | -
Lysophospholipase L1 (2-acylglycerophosphoglycerol, n-C14:1) (periplasm) | 1-Acyl-sn-glycero-3-phosphoglycerol (n-C14:1) + H2O -> sn-glycero-3-phosphoglycerol(1-) + hydron + myristoleate | periplasm | - | KGFGGBIC_03601 | -
Phosphatidylglycerol phosphate phosphatase (periplasm, n-C14:1) | H2O + Phosphatidylglycerophosphate (ditetradec-7-enoyl, n-C14:1) -> Phosphatidylglycerol (ditetradec-7-enoyl, n-C14:1) + phosphate | periplasm | - | KGFGGBIC_03676 or KGFGGBIC_02668 | -
Phosphatidylglycerol phosphate phosphatase (periplasm, n-C16:0) | H2O + Phosphatidylglycerophosphate (dihexadecanoyl, n-C16:0) -> Phosphatidylglycerol (dihexadecanoyl, n-C16:0) + phosphate | periplasm | - | KGFGGBIC_03676 or KGFGGBIC_02668 | -
Phosphatidylglycerol phosphate phosphatase (periplasm, n-C18:0) | H2O + Phosphatidylglycerophosphate (dioctadecanoyl, n-C18:0) -> Phosphatidylglycerol (dioctadecanoyl, n-C18:0) + phosphate | periplasm | - | KGFGGBIC_03676 or KGFGGBIC_02668 | -
Lysophospholipase L2 (2-acylglycerophosphotidate, n-C14:1) | 2-tetradec-7-enoyl-sn-glycerol 3-phosphate + H2O -> sn-glycerol 3-phosphate(2-) + 2 hydron + myristoleate | cytosol | - | KGFGGBIC_04740 | -
Phosphatidylglycerol synthase (n-C16:0) | CDP-dipalmitoyl-sn-glycerol(2-) + sn-glycerol 3-phosphate(2-) -> cytidine 5'-monophosphate(2-) + hydron + Phosphatidylglycerophosphate (dihexadecanoyl, n-C16:0) | cytosol | - | KGFGGBIC_01944 | -
Phosphatidylglycerol phosphate phosphatase (n-C16:0) | H2O + Phosphatidylglycerophosphate (dihexadecanoyl, n-C16:0) -> Phosphatidylglycerol (dihexadecanoyl, n-C16:0) + phosphate | cytosol | - | KGFGGBIC_03676 or KGFGGBIC_02668 | -
Murein crosslinking transpeptidase 1A:(A2pm->D-ala) (periplasm) | Two linked disacharide pentapeptide murein units (uncrosslinked, middle of chain) -> D-alanine + Two disacharide linked murein units, pentapeptide crosslinked tetrapeptide (A2pm->D-ala) (middle of chain) | periplasm | - | (KGFGGBIC_03448 and KGFGGBIC_03993 and KGFGGBIC_00300) or (KGFGGBIC_03448 and KGFGGBIC_03993 and KGFGGBIC_03914) | -
Murein D,D-carboxypeptidase (murein5px4p) (periplasm) | H2O + Two disacharide linked murein units, pentapeptide crosslinked tetrapeptide (A2pm->D-ala) (middle of chain) -> D-alanine + Two disacharide linked murein units, tetrapeptide corsslinked tetrapeptide (A2pm->D-ala) (middle of chain) | periplasm | - | KGFGGBIC_03451 or KGFGGBIC_00508 or KGFGGBIC_03205 or KGFGGBIC_01807 or KGFGGBIC_03718 or KGFGGBIC_01400 | -
Murein D,D-endopeptidase (murein4px4p) (periplasm) | H2O + Two disacharide linked murein units, tetrapeptide corsslinked tetrapeptide (A2pm->D-ala) (middle of chain) -> Two linked disacharide tetrapeptide murein units (uncrosslinked, middle of chain) | periplasm | - | KGFGGBIC_00508 or KGFGGBIC_01485 or KGFGGBIC_01680 or KGFGGBIC_02256 or KGFGGBIC_02049 or KGFGGBIC_01639 or KGFGGBIC_03718 | -
Murein lytic transglycosylase (murein4p4p) (periplasm) | Two linked disacharide tetrapeptide murein units (uncrosslinked, middle of chain) -> 2 N-Acetyl-D-glucosamine(anhydrous)N-Acetylmuramyl-tetrapeptide | periplasm | - | KGFGGBIC_00747 or KGFGGBIC_04087 or KGFGGBIC_00905 or KGFGGBIC_01023 or KGFGGBIC_02814 or KGFGGBIC_01278 or KGFGGBIC_03851 or KGFGGBIC_02949 | -
N-Acetyl-D-glucosamine(anhydrous)N-Acetylmuramyl-tetrapeptide amidase (periplasm) | N-Acetyl-D-glucosamine(anhydrous)N-Acetylmuramyl-tetrapeptide + H2O -> L-alanine-D-glutamate-meso-2,6-diaminoheptanedioate-D-alanine + N-Acetyl-D-glucosamine(anhydrous)N-Acetylmuramic acid | periplasm | - | KGFGGBIC_00901 or KGFGGBIC_04324 or KGFGGBIC_01395 or KGFGGBIC_03177 | -
Tetrapeptide L,D-carboxypeptidase (periplasm) | L-alanine-D-glutamate-meso-2,6-diaminoheptanedioate-D-alanine + H2O -> L-alanine-D-glutamate-meso-2,6-diaminoheptanedioate + D-alanine | periplasm | - | KGFGGBIC_01639 | -
N-Acetyl-D-glucosamine(anhydrous)N-Acetylmuramyl-tetrapeptide L,D-carboxypeptidase (periplasmic) | N-Acetyl-D-glucosamine(anhydrous)N-Acetylmuramyl-tetrapeptide + H2O -> D-alanine + N-Acetyl-D-glucosamine(anhydrous)N-Acetylmuramyl-tripeptide | periplasm | - | KGFGGBIC_01639 | -
N-Acetyl-D-glucosamine(anhydrous)N-Acetylmuramyl-tripeptide amidase (periplasm) | N-Acetyl-D-glucosamine(anhydrous)N-Acetylmuramyl-tripeptide + H2O -> L-alanine-D-glutamate-meso-2,6-diaminoheptanedioate + N-Acetyl-D-glucosamine(anhydrous)N-Acetylmuramic acid | periplasm | - | KGFGGBIC_04324 or KGFGGBIC_01395 or KGFGGBIC_00901 or KGFGGBIC_03177 | -
Murein L,D-carboxypeptidase (murein4p4p) (periplasm) | H2O + Two linked disacharide tetrapeptide murein units (uncrosslinked, middle of chain) -> D-alanine + Two linked disacharide tetrapeptide and tripeptide murein units (uncrosslinked, middle of chain) | periplasm | - | KGFGGBIC_03118 or KGFGGBIC_01834 or KGFGGBIC_02933 or KGFGGBIC_02232 or KGFGGBIC_03225 | -
Murein L,D-carboxypeptidase (murein4p3p) (periplasm) | H2O + Two linked disacharide tetrapeptide and tripeptide murein units (uncrosslinked, middle of chain) -> D-alanine + Two linked disacharide tripeptide murein units (uncrosslinked, middle of chain) | periplasm | - | KGFGGBIC_02933 or KGFGGBIC_03225 or KGFGGBIC_01834 or KGFGGBIC_02232 or KGFGGBIC_03118 | -
Murein lytic transglycosylase (murein3p3p) (periplasm) | Two linked disacharide tripeptide murein units (uncrosslinked, middle of chain) -> 2 N-Acetyl-D-glucosamine(anhydrous)N-Acetylmuramyl-tripeptide | periplasm | - | KGFGGBIC_04087 or KGFGGBIC_00905 or KGFGGBIC_01023 or KGFGGBIC_02814 or KGFGGBIC_00747 or KGFGGBIC_01278 or KGFGGBIC_03851 or KGFGGBIC_02949 | -
Murein lytic transglycosylase (murein4p3p) (periplasm) | Two linked disacharide tetrapeptide and tripeptide murein units (uncrosslinked, middle of chain) -> N-Acetyl-D-glucosamine(anhydrous)N-Acetylmuramyl-tripeptide + N-Acetyl-D-glucosamine(anhydrous)N-Acetylmuramyl-tetrapeptide | periplasm | - | KGFGGBIC_00747 or KGFGGBIC_04087 or KGFGGBIC_00905 or KGFGGBIC_01023 or KGFGGBIC_02814 or KGFGGBIC_01278 or KGFGGBIC_03851 or KGFGGBIC_02949 | -
Murein L,D-carboxypeptidase (murein5px4p) (periplasm) | H2O + Two disacharide linked murein units, pentapeptide crosslinked tetrapeptide (A2pm->D-ala) (middle of chain) -> D-alanyl-D-alanine zwitterion + Two disacharide linked murein units, tripeptide crosslinked tetrapeptide (A2pm->D-ala) (middle of chain) | periplasm | - | KGFGGBIC_03118 or KGFGGBIC_01834 or KGFGGBIC_02933 or KGFGGBIC_02232 or KGFGGBIC_03225 | -
Murein D,D-endopeptidase (murein3px4p) (periplasm) | H2O + Two disacharide linked murein units, tripeptide crosslinked tetrapeptide (A2pm->D-ala) (middle of chain) -> Two linked disacharide tetrapeptide and tripeptide murein units (uncrosslinked, middle of chain) | periplasm | - | KGFGGBIC_00508 or KGFGGBIC_01485 or KGFGGBIC_01680 or KGFGGBIC_02256 or KGFGGBIC_02049 or KGFGGBIC_01639 or KGFGGBIC_03718 | -
Murein D,D-endopeptidase (murein5px4p) (periplasm) | H2O + Two disacharide linked murein units, pentapeptide crosslinked tetrapeptide (A2pm->D-ala) (middle of chain) -> Two linked disacharide pentapeptide and tetrapeptide murein units (uncrosslinked, middle of chain) | periplasm | - | KGFGGBIC_00508 or KGFGGBIC_01485 or KGFGGBIC_01680 or KGFGGBIC_01639 or KGFGGBIC_03718 or KGFGGBIC_02256 or KGFGGBIC_02049 | -
Murein D,D-carboxypeptidase (murein5p4p) (periplasm) | H2O + Two linked disacharide pentapeptide and tetrapeptide murein units (uncrosslinked, middle of chain) -> D-alanine + Two linked disacharide tetrapeptide murein units (uncrosslinked, middle of chain) | periplasm | - | KGFGGBIC_03451 or KGFGGBIC_00508 or KGFGGBIC_03205 or KGFGGBIC_01807 or KGFGGBIC_01400 or KGFGGBIC_03718 | -
Murein crosslinking transpeptidase 1A:(A2pm->D-ala) (periplasm) | Three linked disacharide pentapeptide murein units (uncrosslinked, middle of chain) -> 2 D-alanine + Three disacharide linked murein units (pentapeptide crosslinked tetrapeptide (A2pm->D-ala) tetrapeptide corsslinked tetrapeptide (A2pm->D-ala)) (middle of chain) | periplasm | - | (KGFGGBIC_03448 and KGFGGBIC_03993 and KGFGGBIC_00300) or (KGFGGBIC_03448 and KGFGGBIC_03993 and KGFGGBIC_03914) | -
Murein D,D-carboxypeptidase (murein5px4px4p) (periplasm) | H2O + Three disacharide linked murein units (pentapeptide crosslinked tetrapeptide (A2pm->D-ala) tetrapeptide corsslinked tetrapeptide (A2pm->D-ala)) (middle of chain) -> D-alanine + Three disacharide linked murein units (tetrapeptide crosslinked tetrapeptide (A2pm->D-ala) & tetrapeptide corsslinked tetrapeptide (A2pm->D-ala)) (middle of chain) | periplasm | - | KGFGGBIC_03451 or KGFGGBIC_00508 or KGFGGBIC_03205 or KGFGGBIC_01807 or KGFGGBIC_01400 or KGFGGBIC_03718 | -
Murein D,D-endopeptidase (murein4px4px4p) (periplasm) | H2O + Three disacharide linked murein units (tetrapeptide crosslinked tetrapeptide (A2pm->D-ala) & tetrapeptide corsslinked tetrapeptide (A2pm->D-ala)) (middle of chain) -> Three disacharide linked murein units (tetrapeptide crosslinked tetrapeptide (A2pm->D-ala), one uncrosslinked tetrapaptide) (middle of chain) | periplasm | - | KGFGGBIC_00508 or KGFGGBIC_01485 or KGFGGBIC_01680 or KGFGGBIC_03718 or KGFGGBIC_01639 or KGFGGBIC_02256 or KGFGGBIC_02049 | -
Murein lytic transglycosylase (murein4px4p4p) (periplasm) | Three disacharide linked murein units (tetrapeptide crosslinked tetrapeptide (A2pm->D-ala), one uncrosslinked tetrapaptide) (middle of chain) -> N-Acetyl-D-glucosamine(anhydrous)N-Acetylmuramyl-tetrapeptide + Two disacharide linked murein units, tetrapeptide corsslinked tetrapeptide (A2pm->D-ala) (middle of chain) | periplasm | - | KGFGGBIC_04087 or KGFGGBIC_00905 or KGFGGBIC_01023 or KGFGGBIC_02814 or KGFGGBIC_00747 or KGFGGBIC_01278 or KGFGGBIC_03851 or KGFGGBIC_02949 | -
Murein crosslinking transpeptidase 1B:(A2pm->A2pm) (periplasm) | Two linked disacharide pentapeptide murein units (uncrosslinked, middle of chain) -> D-alanyl-D-alanine zwitterion + Two disacharide linked murein units, pentapeptide corsslinked tripeptide (A2pm->A2pm) (middle of chain) | periplasm | - | KGFGGBIC_02232 or KGFGGBIC_03118 | -
Murein L,D-carboxypeptidase (murein5px3p) (periplasm) | H2O + Two disacharide linked murein units, pentapeptide corsslinked tripeptide (A2pm->A2pm) (middle of chain) -> D-alanyl-D-alanine zwitterion + Two disacharide linked murein units, tripeptide crosslinked tripeptide (A2pm->A2pm) (middle of chain) | periplasm | - | KGFGGBIC_03118 or KGFGGBIC_01834 or KGFGGBIC_02933 or KGFGGBIC_02232 or KGFGGBIC_03225 | -
Murein L,D-endopeptidase (murein3px3p) (periplasm) | H2O + Two disacharide linked murein units, tripeptide crosslinked tripeptide (A2pm->A2pm) (middle of chain) -> Two linked disacharide tripeptide murein units (uncrosslinked, middle of chain) | periplasm | - | KGFGGBIC_01485 | -
Murein L,D-endopeptidase (murein5px3p) (periplasm) | H2O + Two disacharide linked murein units, pentapeptide corsslinked tripeptide (A2pm->A2pm) (middle of chain) -> Two linked disacharide pentapeptide and tripeptide murein units (uncrosslinked, middle of chain) | periplasm | - | KGFGGBIC_01485 | -
Murein D,D-carboxypeptidase (murein5p3p) (periplasm) | H2O + Two linked disacharide pentapeptide and tripeptide murein units (uncrosslinked, middle of chain) -> D-alanine + Two linked disacharide tetrapeptide and tripeptide murein units (uncrosslinked, middle of chain) | periplasm | - | KGFGGBIC_03451 or KGFGGBIC_00508 or KGFGGBIC_03205 or KGFGGBIC_01807 or KGFGGBIC_01400 or KGFGGBIC_03718 | -
DsbC:glutathione thiotransferase | Protein disulfide isomerase II (oxidized) + 2 glutathionate(1-) -> Protein disulfide isomerase II (reduced) + glutathione disulfide(2-) | periplasm | - | KGFGGBIC_00814 | -
DsbG:glutathione thiotransferase | Periplasmic disulfide isomerase/thiol-disulphide oxidase (oxidized) + 2 glutathionate(1-) -> Periplasmic disulfide isomerase/thiol-disulphide oxidase (reduced) + glutathione disulfide(2-) | periplasm | - | KGFGGBIC_03479 | -
Phospholipase A2 (phosphatidylethanolamine, n-C14:1) (periplasm) | H2O + Phosphatidylethanolamine (ditetradec-7-enoyl, n-C14:1) -> 1-Acyl-sn-glycero-3-phosphoethanolamine (n-C14:1) + hydron + myristoleate | periplasm | - | KGFGGBIC_04744 | -
Lysophospholipase L1 (2-acylglycerophosphoethanolamine, n-C14:1) (periplasm) | 1-Acyl-sn-glycero-3-phosphoethanolamine (n-C14:1) + H2O -> glycerophosphatidylethanolamine + hydron + myristoleate | periplasm | - | KGFGGBIC_03601 | -
Phospholipase A2 (phosphatidylethanolamine, n-C18:1) (periplasm) | H2O + Phosphatidylethanolamine (dioctadec-11-enoyl, n-C18:1) -> 1-Acyl-sn-glycero-3-phosphoethanolamine (n-C18:1) + hydron + oleate | periplasm | - | KGFGGBIC_04744 | -
Lysophospholipase L1 (2-acylglycerophosphoethanolamine, n-C18:1) (periplasm) | 1-Acyl-sn-glycero-3-phosphoethanolamine (n-C18:1) + H2O -> glycerophosphatidylethanolamine + hydron + oleate | periplasm | - | KGFGGBIC_03601 | -
Phospholipase A2 (phosphatidylethanolamine, n-C14:0) (periplasm) | H2O + Phosphatidylethanolamine (ditetradecanoyl, n-C14:0) -> 1-myristoyl-sn-glycero-3-phosphoethanolamine zwitterion + hydron + tetradecanoate | periplasm | - | KGFGGBIC_04744 | -
Murein D,D-carboxypeptidase (murein5p5p) (periplasm) | H2O + Two linked disacharide pentapeptide murein units (uncrosslinked, middle of chain) -> D-alanine + Two linked disacharide pentapeptide and tetrapeptide murein units (uncrosslinked, middle of chain) | periplasm | - | KGFGGBIC_03451 or KGFGGBIC_00508 or KGFGGBIC_03205 or KGFGGBIC_01807 or KGFGGBIC_01400 or KGFGGBIC_03718 | -
N-Acetyl-D-glucosamine(anhydrous)N-Acetylmuramyl-tetrapeptide beta -1,4-N-acetylglucosaminidase | N-Acetyl-D-glucosamine(anhydrous)N-Acetylmuramyl-tetrapeptide + H2O -> N-acetyl-D-glucosamine + 1,6-anhydrous-N-Acetylmuramyl-tetrapeptide | cytosol | - | KGFGGBIC_02939 | -
Anhydrous-N-Acetylmuramyl-tetrapeptide L,D-carboxypeptidase | 1,6-anhydrous-N-Acetylmuramyl-tetrapeptide + H2O -> D-alanine + 1,6-anhydrous-N-Acetylmuramyl-tripeptide | cytosol | - | KGFGGBIC_02815 | -
Anhydrous-N-Acetylmuramyl-tetrapeptide amidase | 1,6-anhydrous-N-Acetylmuramyl-tetrapeptide + H2O -> L-alanine-D-glutamate-meso-2,6-diaminoheptanedioate-D-alanine + 1,6-anhydro-N-acetyl-beta-muramate | cytosol | - | KGFGGBIC_03969 | -
Murein L,D-carboxypeptidase (murein5p5p) (periplasm) | H2O + Two linked disacharide pentapeptide murein units (uncrosslinked, middle of chain) -> D-alanyl-D-alanine zwitterion + Two linked disacharide pentapeptide and tripeptide murein units (uncrosslinked, middle of chain) | periplasm | - | KGFGGBIC_02933 or KGFGGBIC_02232 or KGFGGBIC_03225 or KGFGGBIC_03118 or KGFGGBIC_01834 | -
Phosphatidylglycerol phosphate phosphatase (periplasm, n-C14:0) | H2O + Phosphatidylglycerophosphate (didodecanoyl, n-C12:0) -> Phosphatidylglycerol (didodecanoyl, n-C12:0) + phosphate | periplasm | - | KGFGGBIC_03676 or KGFGGBIC_02668 | -
Phosphatidylglycerol phosphate phosphatase (periplasm, n-C18:1) | H2O + Phosphatidylglycerophosphate (dioctadec-11-enoyl, n-C18:1) -> Phosphatidylglycerol (dioctadec-11-enoyl, n-C18:1) + phosphate | periplasm | - | KGFGGBIC_03676 or KGFGGBIC_02668 | -
Lysophospholipase L2 (2-acylglycerophosphoglycerol, n-C14:0) | 2-Acyl-sn-glycero-3-phosphoglycerol (n-C14:0) + H2O -> sn-glycero-3-phosphoglycerol(1-) + hydron + tetradecanoate | cytosol | - | KGFGGBIC_04740 | -
Lysophospholipase L2 (2-acylglycerophosphoglycerol, n-C16:0) | 2-Acyl-sn-glycero-3-phosphoglycerol (n-C16:0) + H2O -> sn-glycero-3-phosphoglycerol(1-) + hydron + hexadecanoate | cytosol | - | KGFGGBIC_04740 | -
Lysophospholipase L2 (2-acylglycerophosphoglycerol, n-C12:0) | 2-Acyl-sn-glycero-3-phosphoglycerol (n-C12:0) + H2O -> dodecanoate + sn-glycero-3-phosphoglycerol(1-) + hydron | cytosol | - | KGFGGBIC_04740 | -
Phosphoethanolamine transferase (c-C16:1) | (Kdo)2-lipid A(6-) (E. coli) + Phosphatidylethanolamine (dihexadec-9enoyl, n-C16:1) -> 1,2-di-palmitoleoyl-2-sn-glycerol + Phosphoethanolamine KDO(2)-lipid (A) | periplasm | - | KGFGGBIC_00148 | -
Phosphatidylserine syntase (n-C16:0) | CDP-dipalmitoyl-sn-glycerol(2-) + L-serine -> cytidine 5'-monophosphate(2-) + hydron + Phosphatidylserine (dihexadecanoyl, n-C16:0) | cytosol | - | KGFGGBIC_01251 | -
Phosphatidylglycerol phosphate phosphatase (periplasm, n-C16:1) | H2O + Phosphatidylglycerophosphate (dihexadec-9-enoyl, n-C16:1) -> Phosphatidylglycerol (dihexadec-9-enoyl, n-C16:1) + phosphate | periplasm | - | KGFGGBIC_03676 or KGFGGBIC_02668 | -
Phospholipase A1 (phosphatidylethanolamine, n-C14:1) (periplasm) | H2O + Phosphatidylethanolamine (ditetradec-7-enoyl, n-C14:1) -> 2-Acyl-sn-glycero-3-phosphoethanolamine (n-C14:1) + hydron + myristoleate | periplasm | - | KGFGGBIC_04744 | -
Lysophospholipase L2 (2-acylglycerophosphoethanolamine, n-C12:0) | 2-Acyl-sn-glycero-3-phosphoethanolamine (n-C12:0) + H2O -> dodecanoate + glycerophosphatidylethanolamine + hydron | cytosol | - | KGFGGBIC_04740 | -
Phospholipase A2 (phosphatidylethanolamine, n-C12:0) (periplasm) | H2O + Phosphatidylethanolamine (didodecanoyl, n-C12:0) -> PE(12:0/0:0) + dodecanoate + hydron | periplasm | - | KGFGGBIC_04744 | -
Lysophospholipase L2 (2-acylglycerophosphotidate, n-C12:0) | 2-dodecanoyl-sn-glycerol 3-phosphate + H2O -> dodecanoate + sn-glycerol 3-phosphate(2-) + 2 hydron | cytosol | - | KGFGGBIC_04740 | -
Phospholipase A2 (phosphatidylethanolamine, n-C16:1) (periplasm) | H2O + Phosphatidylethanolamine (dihexadec-9enoyl, n-C16:1) -> 1-Acyl-sn-glycero-3-phosphoethanolamine (n-C16:1) + hydron + palmitoleate | periplasm | - | KGFGGBIC_04744 | -
Lysophospholipase L1 (2-acylglycerophosphoethanolamine, n-C16:1) (periplasm) | 1-Acyl-sn-glycero-3-phosphoethanolamine (n-C16:1) + H2O -> glycerophosphatidylethanolamine + hydron + palmitoleate | periplasm | - | KGFGGBIC_03601 | -
Lysophospholipase L2 (2-acylglycerophosphotidate, n-C14:0) | 2-tetradecanoyl-sn-glycerol 3-phosphate + H2O -> sn-glycerol 3-phosphate(2-) + 2 hydron + tetradecanoate | cytosol | - | KGFGGBIC_04740 | -
Lysophospholipase L2 (2-acylglycerophosphotidate, n-C16:0) | 2-hexadecanoyl-sn-glycerol 3-phosphate + H2O -> sn-glycerol 3-phosphate(2-) + 2 hydron + hexadecanoate | cytosol | - | KGFGGBIC_04740 | -
Lysophospholipase L2 (2-acylglycerophosphotidate, n-C16:1) | 2-hexadec-9-enoyl-sn-glycerol 3-phosphate + H2O -> sn-glycerol 3-phosphate(2-) + 2 hydron + palmitoleate | cytosol | - | KGFGGBIC_04740 | -
Lysophospholipase L2 (2-acylglycerophosphotidate, n-C18:0) | 2-octadecanoyl-sn-glycerol 3-phosphate + H2O -> sn-glycerol 3-phosphate(2-) + 2 hydron + octadecanoate | cytosol | - | KGFGGBIC_04740 | -
Lysophospholipase L2 (2-acylglycerophosphotidate, n-C18:1) | 2-octadec-11-enoyl-sn-glycerol 3-phosphate + H2O -> sn-glycerol 3-phosphate(2-) + 2 hydron + oleate | cytosol | - | KGFGGBIC_04740 | -
Cyclic pyranopterin monophosphate synthase | GTP(4-) + H2O -> Cyclic pyranopterin monophosphate + diphosphate(3-) | cytosol | - | KGFGGBIC_03262 and KGFGGBIC_03264 | -
Lipoate-ATP adenylate transferase | ATP(4-) + (R)-lipoic acid -> Lipoyl-AMP + diphosphate(3-) | cytosol | - | KGFGGBIC_04093 | -
Lipoyl-adenylate protein ligase | Lipoyl-AMP -> adenosine 5'-monophosphate(2-) + Lipoate (protein bound) | cytosol | - | KGFGGBIC_04093 | -
1-O-Methyl-Beta-D-glucuronidase | H2O + 1-O-methyl-Beta-D-glucuronate -> D-glucopyranuronate + methanol | cytosol | - | KGFGGBIC_02295 | -
Enterochelin Esterase (Fe containing) | Fe-enterobactin + H2O -> 2-3-dihydroxybenzoylserine trimer-Fe-III | cytosol | - | KGFGGBIC_03501 | -
Fe(III)-(2,3-dihydroxybenzoylserine)3 reductase via NADPH | 2 2-3-dihydroxybenzoylserine trimer-Fe-III + NADPH(4-) -> 2 2-3-dihydroxybenzoylserine trimer + 2 iron(2+) + 3 hydron + NADP(3-) | cytosol | - | KGFGGBIC_00618 | -
tellurite methyltransferase | (S)-S-adenosyl-L-methionine + tellurite -> S-adenosyl-L-homocysteine zwitterion + methanetelluronate(1-) | cytosol | - | KGFGGBIC_02486 | -
Phospho-AI-2 isomerase | (2S)-2-hydroxy-3,4-diketopentyl phosphate(2-) -> 3-hydroxy-5-phosphonooxypentane-2,4-dione | cytosol | - | KGFGGBIC_02391 | -
?-D-xyloside xylohydrolase | H2O + Isoprimeverose -> D-glucopyranose + D-xylopyranose | cytosol | - | KGFGGBIC_00034 | -
Phosphoethanolamine transferase (c-C16:1) | (Kdo)2-lipid A(6-) (E. coli) + Phosphatidylethanolamine (dioctadec-11-enoyl, n-C18:1) -> 1,2-di-[(11Z)-octadecenoyl]glycerol + Phosphoethanolamine KDO(2)-lipid (A) | periplasm | - | KGFGGBIC_00148 | -
Acid phosphatase (FMN) | FMN + H2O -> phosphate + riboflavin | periplasm | - | KGFGGBIC_03710 | -
2-hydroxycyclohepta-1,4,6-triene-1-carboxyl-CoA thioesterase | 2-hydroxycyclohepta-1,4,6-triene-1-carboxyl-CoA + H2O -> 2-hydroxycyclohepta-1,4,6-triene-1-carboxylate + coenzyme A(4-) | cytosol | - | KGFGGBIC_02512 | -
cyclic bis(3'->5')diguanylate 3'-guanylylhydrolase | Ecoli_panGEMs__C16463 + H2O -> pGpG(3-) | cytosol | - | KGFGGBIC_02092 and KGFGGBIC_03211 and KGFGGBIC_01638 and KGFGGBIC_01436 and KGFGGBIC_00167 and KGFGGBIC_04499 and KGFGGBIC_03638 and KGFGGBIC_02841 | -
S-adenosyl-L-methionine:tRNA 5-(aminomethyl)-2-thiouridylate N-methyltransferase | Ecoli_panGEMs__C11478 + (S)-S-adenosyl-L-methionine -> Ecoli_panGEMs__C04728 + S-adenosyl-L-homocysteine zwitterion | cytosol | - | KGFGGBIC_01489 | -
6-carboxy-5,6,7,8-tetrahydropterin ammonia-lyase | Ecoli_panGEMs__cph4 -> 7-carboxylato-7-deazaguanine + Ecoli_panGEMs__nh4 | cytosol | - | KGFGGBIC_00942 | -
acyl-CoA:L-glutamine N-acyltransferase | Ecoli_panGEMs__acoa + L-glutamine -> Ecoli_panGEMs__C02716 + coenzyme A(4-) | cytosol | - | KGFGGBIC_00873 | -
N4-acetylcytidine amidohydrolase | Ecoli_panGEMs__C22293 + H2O -> acetate + cytidine | cytosol | - | KGFGGBIC_00807 | -
peptidylproline cis-trans-isomerase | Ecoli_panGEMs__C03798 -> Ecoli_panGEMs__C03633 | cytosol | - | KGFGGBIC_00350 and KGFGGBIC_00333 and KGFGGBIC_04789 and KGFGGBIC_04279 and KGFGGBIC_04048 and KGFGGBIC_03572 | -
ferrocytochrome-c:hydrogen-peroxide oxidoreductase | 2 Ecoli_panGEMs__focytcc553 + Ecoli_panGEMs__h2o2 -> 2 Ecoli_panGEMs__ficytc + 2 H2O | cytosol | - | KGFGGBIC_00178 | -
[Wnt]-O-(9Z)-hexadec-9-enoyl-L-serine acylhydrolase | Ecoli_panGEMs__C21171 + H2O -> Ecoli_panGEMs__C08362 + Ecoli_panGEMs__C21172 | cytosol | - | KGFGGBIC_04303 and KGFGGBIC_03401 | -
dolichyl beta-D-glucosyl-phosphate:alpha-D-Glc-(1->3)-alpha-D-Glc-(1->3)-alpha-D-Man-(1->2)-alpha-D-Man-(1->2)-alpha-D-Man-(1->3)-[alpha-D-Man-(1->2)-alpha-D-Man-(1->3)-[alpha-D-Man-(1->2)-alpha-D-Man-(1->6)]-alpha-D-Man-(1->6)]-beta-D-Man-(1->4)-beta-D-GlcNAc-(1->4)-alpha-D-GlcNAc-diphosphodolichol alpha-1,2-glucosyltransferase (configuration-retaining) | Ecoli_panGEMs__G10599 + Ecoli_panGEMs__G10618 -> Ecoli_panGEMs__G00008 + Ecoli_panGEMs__G10622 | cytosol | - | KGFGGBIC_03727 | -
CDP-diacylglycerol:phosphatidylglycerol diacylglycerolphosphotransferase (CMP-forming) | Ecoli_panGEMs__cdpdag_cho + Ecoli_panGEMs__pglyc_cho -> Ecoli_panGEMs__clpn_cho + cytidine 5'-monophosphate(2-) | cytosol | - | KGFGGBIC_02998 | -
glutathione gamma-glutamyl cyclotransferase (5-oxo-L-proline producing) | glutathionate(1-) -> Ecoli_panGEMs__5oxpro + L-cysteinylglycine zwitterion | cytosol | - | KGFGGBIC_02785 | -
2-O-(alpha-D-mannosyl)-3-phosphoglycerate phosphohydrolase | Ecoli_panGEMs__C11516 + H2O -> Ecoli_panGEMs__manglyc + phosphate | cytosol | - | KGFGGBIC_01902 | -
Ferrichrome Fe(III)-loading reaction (spontaneous) | iron(3+) + Ferrichrome minus Fe(III) -> Ferrichrome | extracellular space | - | none (spontaneous) | -
Aerobactin Fe-loading reaction (spontaneous) | aerobactinate(3-) + iron(3+) -> Aerobactin | extracellular space | - | none (spontaneous) | -
Ferroxamine Fe3-loading reaction (spontaneous) | iron(3+) + Ferroxamine minus Fe(3) -> Generic ferrioxamine-Fe-III | extracellular space | - | none (spontaneous) | -
Enterobactin Fe(III) binding (spontaneous) | enterobactin + iron(3+) -> Fe-enterobactin | extracellular space | - | none (spontaneous) | -
Fe(III) hydroxamate Fe-loading reaction (spontaneaous) | iron(3+) + Fe(III)hydoxamate, unloaded -> Fe(III)hydroxamate | extracellular space | - | none (spontaneous) | -
Coprogen Fe-loading reaction (spontaneaous) | Coprogen unloaded (no Fe(III)) + iron(3+) -> Coprogen | extracellular space | - | none (spontaneous) | -
Dicitrate Fe(III) binding (spontaneous) | 2 citrate(3-) + iron(3+) -> Fe(III)dicitrate | extracellular space | - | none (spontaneous) | -
O16 antigen polymerase (periplasm) | 2 O16 antigen undecaprenyl diphosphate -> hydron + (O16 antigen)x2 undecaprenyl diphosphate + ditrans,polycis-undecaprenyl diphosphate(3-) | periplasm | - | GAP | -
O16 antigen polymerase (periplasm) | (O16 antigen)x2 undecaprenyl diphosphate + O16 antigen undecaprenyl diphosphate -> hydron + (O16 antigen)x3 undecaprenyl diphosphate + ditrans,polycis-undecaprenyl diphosphate(3-) | periplasm | - | GAP | -
O16 antigen polymerase (periplasm) | (O16 antigen)x3 undecaprenyl diphosphate + O16 antigen undecaprenyl diphosphate -> hydron + (O16 antigen)x4 undecaprenyl diphosphate + ditrans,polycis-undecaprenyl diphosphate(3-) | periplasm | - | GAP | -
O16 anitgen (x4) ligase (periplasm) | Core oligosaccharide lipid A + (O16 antigen)x4 undecaprenyl diphosphate -> hydron + (O16 antigen)x4 core oligosaccharide lipid A + ditrans,polycis-undecaprenyl diphosphate(3-) | periplasm | - | GAP | -
aconitase (half-reaction A, Citrate hydro-lyase) | citrate(3-) <-> cis-aconitate(3-) + H2O | cytosol | - | KGFGGBIC_03961 or KGFGGBIC_02670 | -
Fe-enterobactin reduction via nadph | 2 Fe-enterobactin + NADPH(4-) -> 2 enterobactin + 2 iron(2+) + hydron + NADP(3-) | cytosol | - | KGFGGBIC_00618 | -
Ferric-dicitrate reductase via nadph | 2 Fe(III)dicitrate + NADPH(4-) -> 4 citrate(3-) + 2 iron(2+) + hydron + NADP(3-) | cytosol | - | KGFGGBIC_00618 | -